Hyphomicrobium-nitrativorans (paromita98/RECONSTRUCTION-OF-GENOME-SCALE-METABOLIC-MODEL): resorcinol degradation
Organism: Hyphomicrobium nitrativorans
3 reactions and 3 genes.

1. 3-oxoadipate:NAD+ oxidoreductase (rxn02141_c0), EC 1.3.1.32
   H+ + NADH + Maleylacetate => NAD + 3-Oxoadipate  (cytosol)
   Genes: NC_022997_1_1481145_1479736 or NC_022997_1_2173845_2172439 or NC_022997_1_2652127_2653641

2. 3-oxoadipate:NADP+ oxidoreductase (rxn02142_c0), EC 1.3.1.32
   H+ + NADPH + Maleylacetate => NADP + 3-Oxoadipate  (cytosol)
   Genes: NC_022997_1_1481145_1479736 or NC_022997_1_2173845_2172439 or NC_022997_1_2652127_2653641

3. maleylacetate reductase (rxn16086_c0), EC 1.3.1.32
   H+ + NADH + 5-Methylmaleylacetate => NAD + 2-Methyl-3-oxoadipate  (cytosol)
   Genes: NC_022997_1_1481145_1479736 or NC_022997_1_2173845_2172439 or NC_022997_1_2652127_2653641